Cardiolipin Biosynthesis CL(20:3(11Z,14Z,17Z)/16:0/20:4(5Z,8Z,11Z,14Z)/20:4(5Z,8Z,11Z,14Z)) (SMP0312533)

Organism: Mus musculus
Category: Metabolite Pathway / Metabolic

Summary:
Cardiolipin (CL) is an important component of the inner mitochondrial membrane where it constitutes about 20% of the total lipid composition. It is essential for the optimal function of numerous enzymes that are involved in mitochondrial energy metabolism (Wikipedia). Cardiolipin biosynthesis occurs mainly in the mitochondria, but there also exists an alternative synthesis route for CDP-diacylglycerol that takes place in the endoplasmic reticulum. This second route may supplement this pathway. All membrane-localized enzymes are coloured dark green in the image. First, dihydroxyacetone phosphate (or glycerone phosphate) from glycolysis is used by the cytosolic enzyme glycerol-3-phosphate dehydrogenase [NAD(+)] to synthesize sn-glycerol 3-phosphate. Second, the mitochondrial outer membrane enzyme glycerol-3-phosphate acyltransferase esterifies an acyl-group to the sn-1 position of sn-glycerol 3-phosphate to form 1-acyl-sn-glycerol 3-phosphate (lysophosphatidic acid or LPA). Third, the enzyme 1-acyl-sn-glycerol-3-phosphate acyltransferase converts LPA into phosphatidic acid (PA or 1,2-diacyl-sn-glycerol 3-phosphate) by esterifying an acyl-group to the sn-2 position of the glycerol backbone. PA is then transferred to the inner mitochondrial membrane to continue cardiolipin synthesis. Fourth, magnesium-dependent phosphatidate cytidylyltransferase catalyzes the conversion of PA into CDP-diacylglycerol. Fifth, CDP-diacylglycerol--glycerol-3-phosphate 3-phosphatidyltransferase synthesizes phosphatidylglycerophosphate (PGP). Sixth, phosphatidylglycerophosphatase and protein-tyrosine phosphatase dephosphorylates PGP to form phosphatidylglycerol (PG). Last, cardiolipin synthase catalyzes the synthesis of cardiolipin by transferring a phosphatidyl group from a second CDP-diacylglycerol to PG. It requires a divalent metal cation cofactor.

References:
PMID 3027100, PMID 3755721, PMID 3015943, PMID 1721057, PMID 16682971, PMID 16141072